# Quorum sensing - Bacillus sp. HBCD-sjtu
KEGG pathway bahb02024
Organism: Bacillus sp. HBCD-sjtu (Prokaryotes > Bacteria > Bacilli > Bacillus)
Derived from the reference map by orthology, which does not show that the pathway is active here.
Only part of this genome's gene assignments is listed here.
Class: Cellular Processes > Cellular community - prokaryotes

Quorum sensing (QS) is a regulatory system that allows bacteria to share information about cell density and adjust gene expression accordingly. All QS bacteria produce and release chemical signal molecules called autoinducers (AIs) that increase in concentration as a function of cell density. The most commonly studied AIs belong to one of the following three categories: acylated homoserine lactones, also referred to as AI-1, used by Gram-negative bacteria; peptide signals, used by Gram-positive bacteria; and AI-2, used by both Gram-negative and Gram-positive bacteria. QS can be divided into at least 4 steps: production of AIs by the bacterial cell; release of AIs, either actively or passively, into the surrounding environment; recognition of AIs by specific receptors; and leading to changes in gene regulation once they exceed a threshold concentration. The processes controlled by QS include virulence, competence, conjugation, antibiotic production, motility, sporulation, and biofilm formation.

## Genes
* yajC (CU648_08600): preprotein translocase subunit YajC [K03210]
* spo0A (CU648_07280): two-component system, response regulator, stage 0 sporulation protein A [K07699]
* ribD (CU648_03195): diaminohydroxyphosphoribosylaminopyrimidine deaminase / 5-amino-6-(5-phosphoribosylamino)uracil reductase [K11752; EC 3.5.4.26, 1.1.1.193]
* ribD (CU648_06960): diaminohydroxyphosphoribosylaminopyrimidine deaminase / 5-amino-6-(5-phosphoribosylamino)uracil reductase [K11752; EC 3.5.4.26, 1.1.1.193]
* CU648_00565: peptide ABC transporter substrate-binding protein [K15580]
